One subsystem of ECOR11_model (tsuruubi/ECORMA), a genome-scale metabolic model of an organism or community that the file does not name: 8 reactions and 2 genes.
The model file names no subsystems; reactions are grouped by the subsystem or pathway that their identifiers have in BiGG, VMH, KEGG or MetaCyc, so a group may be only a fragment of its pathway.

reaction | equation | compartment | EC | gene rule | PMID
NADH hydratase | H2O + NADH → (R)-NADHX | cytosol | - | ECOR11_cds_1012 (can also be spontaneous) | -
NADHX epimerase | Adenosine 5'-(3-{5-[(2S)-5-carbamoyl-2-hydroxy-3,4-dihydropyridin-1-yl]-5-deoxy-?-D-ribofuranosyl} dihydrogen diphosphate) ⇌ (R)-NADHX | cytosol | - | ECOR11_cds_2530 | -
NADH hydratase | H2O + NADH → Adenosine 5'-(3-{5-[(2S)-5-carbamoyl-2-hydroxy-3,4-dihydropyridin-1-yl]-5-deoxy-?-D-ribofuranosyl} dihydrogen diphosphate) | cytosol | - | ECOR11_cds_1012 (can also be spontaneous) | -
NADHX dehydratase | ADP + Adenosine 5'-(3-{5-[(2S)-5-carbamoyl-2-hydroxy-3,4-dihydropyridin-1-yl]-5-deoxy-?-D-ribofuranosyl} dihydrogen diphosphate) → AMP + H+ + NADH + Phosphate | cytosol | - | ECOR11_cds_2530 | -
NADPH hydratase | H2O + NADPH → (R)-NADPHX | cytosol | - | ECOR11_cds_1012 (can also be spontaneous) | -
NADPHX epimerase | (R)-NADPHX ⇌ (S)-NADPHX | cytosol | - | ECOR11_cds_2530 | -
NADPHX dehydratase | ADP + (S)-NADPHX → AMP + H+ + NADPH + Phosphate | cytosol | - | ECOR11_cds_2530 | -
NADPH hydratase | H2O + NADPH → (S)-NADPHX | cytosol | - | ECOR11_cds_1012 (can also be spontaneous) | -

Genes: ECOR11_cds_1012, ECOR11_cds_2530

Subsystem: Metabolite Repair